Glycerophospholipid metabolism in Ligilactobacillus salivarius
Subsystem of Lactobacillus salivarius strain KLW008 (Tjmoutinho/Lactobacillus), a genome-scale metabolic model of Ligilactobacillus salivarius. It holds 10 reactions and 10 genes.
The model file names no subsystems; reactions are grouped by the subsystem or pathway that their identifiers have in BiGG, VMH, KEGG or MetaCyc, so a group may be only a fragment of its pathway.

reaction | equation | compartment | EC | gene rule | PMID
rxn00758_c: sn-Glycero-3-phosphocholine glycerophosphohydrolase | H2O + Glycerophosphocholine => H+ + Glycerol-3-phosphate + Choline | cytosol | 3.1.4.2, 3.1.4.46 | 1624__SBML_DOTbSBML_DOT__peg_._1712 or 1624__SBML_DOTbSBML_DOT__peg_._83 | -
rxn00612_c: sn-Glycerol-3-phosphate:NADP+ 2-oxidoreductase | NADP + Glycerol-3-phosphate <=> NADPH + H+ + Glycerone-phosphate | cytosol | 1.1.1.94 | 1624__SBML_DOTbSBML_DOT__peg_._1622 or 1624__SBML_DOTbSBML_DOT__peg_._1622 | -
rxn00611_c: sn-Glycerol-3-phosphate:NAD+ 2-oxidoreductase | NAD + Glycerol-3-phosphate <=> NADH + H+ + Glycerone-phosphate | cytosol | 1.1.1.8, 1.1.1.94 | 1624__SBML_DOTbSBML_DOT__peg_._1622 or 1624__SBML_DOTbSBML_DOT__peg_._1622 | -
rxn05919_c: Acyl-CoA:glycerone-phosphate O-acyltransferase | Glycerone-phosphate + Acyl-CoA <=> CoA + Acylglycerone phosphate | cytosol | 2.3.1.42 | 1624__SBML_DOTbSBML_DOT__peg_._1705 or 1624__SBML_DOTbSBML_DOT__peg_._1711 | -
rxn00616_c: sn-Glycerol-3-phosphate:(acceptor) 2-oxidoreductase | FAD + H+ + Glycerol-3-phosphate <=> Glycerone-phosphate + FADH2 | cytosol | 1.1.5.3, 1.1.99.5 | 1624__SBML_DOTbSBML_DOT__peg_._1096 | -
rxn01073_c: sn-Glycero-3-phosphoethanolamine glycerophosphohydrolase | H2O + Glycerophosphoethanolamine <=> H+ + Glycerol-3-phosphate + Aminoethanol | cytosol | 3.1.4.2, 3.1.4.46 | 1624__SBML_DOTbSBML_DOT__peg_._1712 or 1624__SBML_DOTbSBML_DOT__peg_._83 | -
rxn00621_c: CTP:sn-glycerol-3-phosphate cytidylyltransferase | CTP + Glycerol-3-phosphate <=> PPi + CDPglycerol | cytosol | 2.7.7.39 | 1624__SBML_DOTbSBML_DOT__peg_._125 | -
rxn00539_c: ethanolamine ammonia-lyase (acetaldehyde-forming) | Aminoethanol <=> NH3 + Acetaldehyde | cytosol | 4.3.1.7 | 1624__SBML_DOTbSBML_DOT__peg_._1842 | -
rxn00751_c: ATP:choline phosphotransferase | ATP + Choline <=> ADP + H+ + Phosphocholine | cytosol | 2.7.1.32 | 1624__SBML_DOTbSBML_DOT__peg_._1605 | -
rxn01479_c: CTP:ethanolamine-phosphate cytidylyltransferase | CTP + Phosphoethanolamine <=> PPi + CDPethanolamine | cytosol | 2.7.7.14 | 1624__SBML_DOTbSBML_DOT__peg_._1173 | -